Pathway: Microbial metabolism in diverse environments - Amyelois transitella (navel orangeworm)
KEGG pathway atra01120
Organism: Amyelois transitella (navel orangeworm) (Eukaryotes > Animals > Insects > Lepidoptera)
Derived from the reference map by orthology, which does not show that the pathway is active here.
Only part of this genome's gene assignments is listed here.
Class: Pathway map

## Pentose phosphate pathway (Pentose phosphate cycle) (module M00004, complete in this genome)
1. beta-D-Glucose 6-phosphate <=> D-Glucono-1,5-lactone 6-phosphate. beta-D-Glucose 6-phosphate + NADP+ <=> D-Glucono-1,5-lactone 6-phosphate + NADPH + H+ (R02736, EC 1.1.1.363, 1.1.1.49). Catalysed by glucose-6-phosphate 1-dehydrogenase: Zw (106143082). Alternatively: beta-D-Glucose 6-phosphate + NAD+ <=> D-Glucono-1,5-lactone 6-phosphate + NADH + H+ (R10907, EC 1.1.1.363). Catalysed by glucose-6-phosphate 1-dehydrogenase: Zw.
2. D-Glucono-1,5-lactone 6-phosphate <=> 6-Phospho-D-gluconate. D-Glucono-1,5-lactone 6-phosphate + H2O <=> 6-Phospho-D-gluconate (R02035, EC 3.1.1.31). Catalysed by 6-phosphogluconolactonase: 6pgl (106131728).
3. 6-Phospho-D-gluconate <=> D-Ribulose 5-phosphate. 6-Phospho-D-gluconate + NADP+ <=> D-Ribulose 5-phosphate + CO2 + NADPH + H+ (R01528, EC 1.1.1.44). Catalysed by 6-phosphogluconate dehydrogenase: Pgd (106130553). Alternatively: 6-Phospho-D-gluconate + NAD+ <=> D-Ribulose 5-phosphate + CO2 + NADH + H+ (R10221, EC 1.1.1.343). Catalysed by 6-phosphogluconate dehydrogenase: Pgd.
4. D-Ribulose 5-phosphate <=> D-Xylulose 5-phosphate (R01529, EC 5.1.3.1). Catalysed by ribulose-phosphate 3-epimerase: Rpe (106142885).
5. From the product of step 3: D-Ribulose 5-phosphate <=> D-Ribose 5-phosphate. D-Ribose 5-phosphate <=> D-Ribulose 5-phosphate (R01056, EC 5.3.1.6). Catalysed by ribose 5-phosphate isomerase A: Rpi (106131219).
6. D-Ribose 5-phosphate + D-Xylulose 5-phosphate <=> Sedoheptulose 7-phosphate + D-Glyceraldehyde 3-phosphate. Sedoheptulose 7-phosphate + D-Glyceraldehyde 3-phosphate <=> D-Ribose 5-phosphate + D-Xylulose 5-phosphate (R01641, EC 2.2.1.1). Catalysed by transketolase: 106131628.
7. Sedoheptulose 7-phosphate + D-Glyceraldehyde 3-phosphate <=> D-Erythrose 4-phosphate + D-Fructose 6-phosphate (R08575, EC 2.2.1.2). Catalysed by transaldolase: Taldo (106131363).
8. D-Erythrose 4-phosphate + D-Xylulose 5-phosphate <=> D-Fructose 6-phosphate + D-Glyceraldehyde 3-phosphate. D-Fructose 6-phosphate + D-Glyceraldehyde 3-phosphate <=> D-Erythrose 4-phosphate + D-Xylulose 5-phosphate (R01067, EC 2.2.1.1). Catalysed by transketolase: 106131628.
9. D-Fructose 6-phosphate <=> alpha-D-Glucose 6-phosphate. alpha-D-Glucose 6-phosphate <=> D-Fructose 6-phosphate (R13199, EC 5.3.1.9). Catalysed by glucose-6-phosphate isomerase: Pgi (106135836).
10. alpha-D-Glucose 6-phosphate <=> beta-D-Glucose 6-phosphate (R02739, EC 5.1.3.15, 5.3.1.9). Catalysed by glucose-6-phosphate 1-epimerase: 106129832; glucose-6-phosphate isomerase: Pgi.

## Reductive pentose phosphate cycle (Calvin cycle) (module M00165, partly present)
1. CO2 + D-Ribulose 1,5-bisphosphate <=> 3-Phospho-D-glycerate. Reaction R00024.
2. 3-Phospho-D-glycerate <=> 3-Phospho-D-glyceroyl phosphate. ATP + 3-Phospho-D-glycerate <=> ADP + 3-Phospho-D-glyceroyl phosphate (R01512, EC 2.7.2.3). Catalysed by phosphoglycerate kinase: Pgk (106129435).
3. 3-Phospho-D-glyceroyl phosphate <=> D-Glyceraldehyde 3-phosphate. D-Glyceraldehyde 3-phosphate + Orthophosphate + NAD+ <=> 3-Phospho-D-glyceroyl phosphate + NADH + H+ (R01061, EC 1.2.1.12). Catalysed by glyceraldehyde 3-phosphate dehydrogenase (phosphorylating): 106143432.
4. D-Glyceraldehyde 3-phosphate <=> Glycerone phosphate (R01015, EC 5.3.1.1). Catalysed by triosephosphate isomerase (TIM): Tpi (106133890).
5. D-Glyceraldehyde 3-phosphate + Glycerone phosphate <=> D-Fructose 1,6-bisphosphate. D-Fructose 1,6-bisphosphate <=> Glycerone phosphate + D-Glyceraldehyde 3-phosphate (R01068, EC 4.1.2.13). Catalysed by fructose-bisphosphate aldolase, class I: 106129874.
6. D-Fructose 1,6-bisphosphate <=> D-Fructose 6-phosphate. D-Fructose 1,6-bisphosphate + H2O <=> D-Fructose 6-phosphate + Orthophosphate (R00762, EC 3.1.3.11). Catalysed by fructose-1,6-bisphosphatase I: fbp (106129081).
7. D-Fructose 6-phosphate + D-Glyceraldehyde 3-phosphate <=> D-Erythrose 4-phosphate + D-Xylulose 5-phosphate. Reaction R01067 (106131628), as in step 8 of module M00004.
8. D-Erythrose 4-phosphate + Glycerone phosphate <=> Sedoheptulose 1,7-bisphosphate. Sedoheptulose 1,7-bisphosphate <=> Glycerone phosphate + D-Erythrose 4-phosphate (R01829, EC 4.1.2.13). Catalysed by fructose-bisphosphate aldolase, class I: 106129874.
9. From the product of step 7: D-Erythrose 4-phosphate + D-Fructose 6-phosphate <=> Sedoheptulose 7-phosphate + D-Glyceraldehyde 3-phosphate. Reaction R08575 (Taldo), as in step 7 of module M00004.
10. From the product of step 8: Sedoheptulose 1,7-bisphosphate <=> Sedoheptulose 7-phosphate. Reaction R01845.
11. Sedoheptulose 7-phosphate + D-Glyceraldehyde 3-phosphate <=> D-Ribose 5-phosphate + D-Xylulose 5-phosphate. Reaction R01641 (106131628), as in step 6 of module M00004.
12. D-Ribose 5-phosphate <=> D-Ribulose 5-phosphate. Reaction R01056 (Rpi), as in step 5 of module M00004.
13. From the product of step 11: D-Xylulose 5-phosphate <=> D-Ribulose 5-phosphate. Reaction R01529 (Rpe), as in step 4 of module M00004.
14. D-Ribulose 5-phosphate <=> D-Ribulose 1,5-bisphosphate. Reaction R01523.

## Further reactions
* Acetyl-CoA <=> Malonyl-CoA. ATP + Acetyl-CoA + HCO3- <=> ADP + Orthophosphate + Malonyl-CoA (R00742, EC 6.4.1.2). Catalysed by acetyl-CoA carboxylase / biotin carboxylase 1: ACC (106131003).
* 3-Hydroxypropionyl-CoA <=> Propenoyl-CoA. 3-Hydroxypropionyl-CoA <=> Propenoyl-CoA + H2O (R03045, EC 4.2.1.17). Catalysed by enoyl-CoA hydratase: Echs1 (106142489); enoyl-CoA hydratase / long-chain 3-hydroxyacyl-CoA dehydrogenase: Mtpalpha (106133640).
* Succinate <=> Fumarate. Quinone + Succinate <=> Hydroquinone + Fumarate (R02164, EC 1.3.5.1). Catalysed by succinate dehydrogenase (ubiquinone) flavoprotein subunit: 106130518; succinate dehydrogenase (ubiquinone) cytochrome b560 subunit: 106136583; succinate dehydrogenase (ubiquinone) membrane anchor subunit: SdhD (106137882).
* Crotonoyl-CoA <=> (S)-3-Hydroxybutanoyl-CoA. (S)-3-Hydroxybutanoyl-CoA <=> Crotonoyl-CoA + H2O (R03026, EC 4.2.1.17). Catalysed by enoyl-CoA hydratase: Echs1; enoyl-CoA hydratase / long-chain 3-hydroxyacyl-CoA dehydrogenase: Mtpalpha.
* Acetoacetyl-CoA <=> Acetyl-CoA. 2 Acetyl-CoA <=> CoA + Acetoacetyl-CoA (R00238, EC 2.3.1.9). Catalysed by acetyl-CoA C-acetyltransferase: Acat1 (106136112).
* Pyruvate <=> Oxaloacetate. ATP + Pyruvate + HCO3- <=> ADP + Orthophosphate + Oxaloacetate (R00344, EC 6.4.1.1). Catalysed by pyruvate carboxylase: PCB (106136475).
* Oxaloacetate <=> (S)-Malate. (S)-Malate + NAD+ <=> Oxaloacetate + NADH + H+ (R00342, EC 1.1.1.37). Catalysed by malate dehydrogenase: Mdh1 (106130900).
* Citrate <=> Acetyl-CoA. ATP + Citrate + CoA <=> ADP + Orthophosphate + Acetyl-CoA + Oxaloacetate (R00352, EC 2.3.3.8). Catalysed by ATP citrate (pro-S)-lyase: ATPCL (106137522).
* Oxaloacetate + Acetyl-CoA <=> Citrate. Citrate + CoA <=> Acetyl-CoA + H2O + Oxaloacetate (R00351, EC 2.3.3.1). Catalysed by citrate synthase: kdn (106133995).
* Glutaryl-CoA <=> Crotonoyl-CoA. Glutaryl-CoA + Electron-transferring flavoprotein <=> Crotonoyl-CoA + Reduced electron-transferring flavoprotein + CO2 (R02488, EC 1.3.8.6). Catalysed by glutaryl-CoA dehydrogenase: 106132138.
* Glycine <=> L-Serine. 5,10-Methylenetetrahydrofolate + Glycine + H2O <=> Tetrahydrofolate + L-Serine (R00945, EC 2.1.2.1). Catalysed by glycine hydroxymethyltransferase: Shmt (106142679).
* L-Serine <=> Hydroxypyruvate. L-Serine + Glyoxylate <=> Hydroxypyruvate + Glycine (R00588, EC 2.6.1.45). Catalysed by alanine-glyoxylate transaminase / serine-glyoxylate transaminase / serine-pyruvate transaminase: Agxt (106141167).
* D-Glycerate <=> 2-Phospho-D-glycerate. D-Glycerate + ATP <=> 2-Phospho-D-glycerate + ADP (R08572, EC 2.7.1.165). Catalysed by glycerate 2-kinase: 106130682.
* 2-Phospho-D-glycerate <=> Phosphoenolpyruvate. 2-Phospho-D-glycerate <=> Phosphoenolpyruvate + H2O (R00658, EC 4.2.1.11). Catalysed by enolase 1/2/3: 106130493.
* 5-Carboxy-2-pentenoyl-CoA <=> (3S)-3-Hydroxyadipyl-CoA. 5-Carboxy-2-pentenoyl-CoA + H2O <=> (3S)-3-Hydroxyadipyl-CoA (R06942, EC 4.2.1.17). Catalysed by enoyl-CoA hydratase: Echs1; enoyl-CoA hydratase / long-chain 3-hydroxyacyl-CoA dehydrogenase: Mtpalpha.
* Oxaloacetate <=> L-Aspartate. L-Aspartate + 2-Oxoglutarate <=> Oxaloacetate + L-Glutamate (R00355, EC 2.6.1.1). Catalysed by aspartate aminotransferase, cytoplasmic: Got1 (106139324); aspartate aminotransferase, mitochondrial: Got2 (106143696).
* Acetate <=> Acetyl-CoA. ATP + Acetate + CoA <=> AMP + Diphosphate + Acetyl-CoA (R00235, EC 6.2.1.1). Catalysed by acetyl-CoA synthetase: AcCoAS (106133998).
* Formate + Tetrahydrofolate <=> 10-Formyltetrahydrofolate. Tetrahydrofolate + Formate + ATP <=> ADP + Orthophosphate + 10-Formyltetrahydrofolate (R00943, EC 6.3.4.3). Catalysed by methylenetetrahydrofolate dehydrogenase (NADP+) / methenyltetrahydrofolate cyclohydrolase / formyltetrahydrofolate synthetase: pug (106129539).
* 10-Formyltetrahydrofolate <=> 5,10-Methenyltetrahydrofolate. 5,10-Methenyltetrahydrofolate + H2O <=> 10-Formyltetrahydrofolate + H+ (R01655, EC 3.5.4.9). Catalysed by methylenetetrahydrofolate dehydrogenase (NADP+) / methenyltetrahydrofolate cyclohydrolase / formyltetrahydrofolate synthetase: pug.
* 5,10-Methenyltetrahydrofolate <=> 5,10-Methylenetetrahydrofolate. 5,10-Methylenetetrahydrofolate + NADP+ <=> 5,10-Methenyltetrahydrofolate + NADPH (R01220, EC 1.5.1.5). Catalysed by methylenetetrahydrofolate dehydrogenase (NADP+) / methenyltetrahydrofolate cyclohydrolase / formyltetrahydrofolate synthetase: pug.
* (2R)-3-Sulfolactate <=> 3-Sulfopyruvate. (2R)-3-Sulfolactate + NAD+ <=> 3-Sulfopyruvate + NADH + H+ (R07136, EC 1.1.1.37). Catalysed by malate dehydrogenase: Mdh1.
* 3-Oxopropanoate <=> Acetyl-CoA. 3-Oxopropanoate + CoA + NAD+ <=> Acetyl-CoA + CO2 + NADH + H+ (R00705, EC 1.2.1.18, 1.2.1.27). Catalysed by malonate-semialdehyde dehydrogenase (acetylating) / methylmalonate-semialdehyde dehydrogenase: 106139510.
* 3-Oxopropanoate <=> Acetyl-CoA. 3-Oxopropanoate + CoA + NADP+ <=> Acetyl-CoA + CO2 + NADPH + H+ (R00706, EC 1.2.1.18). Catalysed by malonate-semialdehyde dehydrogenase (acetylating) / methylmalonate-semialdehyde dehydrogenase: 106139510.
* D-Fructose 6-phosphate <=> D-Fructose 1,6-bisphosphate. ATP + D-Fructose 6-phosphate <=> ADP + D-Fructose 1,6-bisphosphate (R00756, EC 2.7.1.11). Catalysed by 6-phosphofructokinase 1: Pfk (106135480).
* (S)-Malate <=> Pyruvate + CO2. (S)-Malate + NADP+ <=> Pyruvate + CO2 + NADPH + H+ (R00216, EC 1.1.1.40). Catalysed by malate dehydrogenase (oxaloacetate-decarboxylating)(NADP+): Men-b (106136404), 106141633.
* Sulfate <=> Adenylyl sulfate. ATP + Sulfate <=> Diphosphate + Adenylyl sulfate (R00529, EC 2.7.7.4). Catalysed by 3'-phosphoadenosine 5'-phosphosulfate synthase: Papss (106139433).
* Adenylyl sulfate <=> 3'-Phosphoadenylyl sulfate. ATP + Adenylyl sulfate <=> ADP + 3'-Phosphoadenylyl sulfate (R00509, EC 2.7.1.25). Catalysed by 3'-phosphoadenosine 5'-phosphosulfate synthase: Papss.
* Acetaldehyde <=> Acetate. Acetaldehyde + NAD+ + H2O <=> Acetate + NADH + H+ (R00710, EC 1.2.1.3). Catalysed by aldehyde dehydrogenase family 7 member A1: Aldh7A1 (106138956).
* Glycolate <=> Glyoxylate. Glycolate + Oxygen <=> Glyoxylate + Hydrogen peroxide (R00475, EC 1.1.3.15). Catalysed by (S)-2-hydroxy-acid oxidase: Hao (106136956).
* 3-Hydroxypropanoate <=> 3-Oxopropanoate. 3-Hydroxypropanoate + NAD+ <=> 3-Oxopropanoate + NADH + H+ (R01608, EC 1.1.1.59). Catalysed by 3-hydroxyisobutyrate/3-hydroxypropionate dehydrogenase: hibadh (106142661).
* Succinate <=> Succinyl-CoA. ITP + Succinate + CoA <=> IDP + Orthophosphate + Succinyl-CoA (R00727, EC 6.2.1.4). Catalysed by succinyl-CoA synthetase alpha subunit: Scsalpha1 (106131653).
* Fumarate + Acetoacetate <=> 4-Fumarylacetoacetate. Acetoacetate + Fumarate <=> 4-Fumarylacetoacetate + H2O (R01364, EC 3.7.1.2). Catalysed by fumarylacetoacetase: Faa (106143404).
* Pyruvate <=> Acetyl-CoA. Pyruvate + CoA + NAD+ <=> Acetyl-CoA + CO2 + NADH + H+ (R00209, EC 1.2.1.104). Catalysed by pyruvate dehydrogenase E1 component subunit alpha: L(b002) (106135595); pyruvate dehydrogenase E1 component subunit beta: Pdhb (106138788); dihydrolipoyl dehydrogenase: DLDH (106133271); pyruvate dehydrogenase E2 component (dihydrolipoyllysine-residue acetyltransferase): muc (106134351).
* Succinate semialdehyde <=> Succinate. Succinate semialdehyde + NAD+ + H2O <=> Succinate + NADH + H+ (R00713, EC 1.2.1.24). Catalysed by succinate-semialdehyde dehydrogenase: Ssadh (106136432).
* Oxaloacetate <=> Phosphoenolpyruvate. GTP + Oxaloacetate <=> GDP + Phosphoenolpyruvate + CO2 (R00431, EC 4.1.1.32). Catalysed by phosphoenolpyruvate carboxykinase (GTP): 106135907.
* Oxaloacetate <=> Phosphoenolpyruvate. ITP + Oxaloacetate <=> IDP + Phosphoenolpyruvate + CO2 (R00726, EC 4.1.1.32). Catalysed by phosphoenolpyruvate carboxykinase (GTP): 106135907.
* L-Glutamate <=> L-Glutamine. 2 L-Glutamate + NAD+ <=> L-Glutamine + 2-Oxoglutarate + NADH + H+ (R00093, EC 1.4.1.14). Catalysed by glutamate synthase (NADH): Gogat (106143528).
* 2-Oxoglutarate <=> Succinyl-CoA. 2-Oxoglutarate + CoA + NAD+ <=> Succinyl-CoA + CO2 + NADH + H+ (R08549, EC 1.2.1.105). Catalysed by dihydrolipoyl dehydrogenase: DLDH.
* L-Glutamate <=> 4-Aminobutanoate. L-Glutamate <=> 4-Aminobutanoate + CO2 (R00261, EC 4.1.1.15). Catalysed by glutamate decarboxylase: Gad1 (106137457).
* 4-Aminobutanoate <=> Succinate semialdehyde. 4-Aminobutanoate + 2-Oxoglutarate <=> Succinate semialdehyde + L-Glutamate (R01648, EC 2.6.1.19). Catalysed by 4-aminobutyrate aminotransferase / (S)-3-amino-2-methylpropionate transaminase: Gabat (106131898).
* L-Glutamate <=> L-Glutamyl-tRNA(Glu). tRNA(Glu) + L-Glutamate + ATP <=> L-Glutamyl-tRNA(Glu) + Diphosphate + AMP (R05578, EC 6.1.1.17). Catalysed by glutamyl-tRNA synthetase: GluRS-m (106137296); bifunctional glutamyl/prolyl-tRNA synthetase: GluProRS (106129715).
* 5-Aminolevulinate <=> Porphobilinogen. 2 5-Aminolevulinate <=> Porphobilinogen + 2 H2O (R00036, EC 4.2.1.24). Catalysed by porphobilinogen synthase: 106140056.
* Porphobilinogen <=> Hydroxymethylbilane. 4 Porphobilinogen + H2O <=> Hydroxymethylbilane + 4 Ammonia (R00084, EC 2.5.1.61). Catalysed by hydroxymethylbilane synthase: l(3)02640 (106140530).
* Hydroxymethylbilane <=> Uroporphyrinogen III. Hydroxymethylbilane <=> Uroporphyrinogen III + H2O (R03165, EC 4.2.1.75). Catalysed by uroporphyrinogen-III synthase: Uros1 (106136606).
* 3-Phospho-D-glycerate <=> 3-Phosphonooxypyruvate. 3-Phospho-D-glycerate + NAD+ <=> 3-Phosphonooxypyruvate + NADH + H+ (R01513, EC 1.1.1.95). Catalysed by D-3-phosphoglycerate dehydrogenase / 2-oxoglutarate reductase: 106130623.
* L-2-Aminoadipate 6-semialdehyde <=> L-2-Aminoadipate. L-2-Aminoadipate 6-semialdehyde + NAD+ + H2O <=> L-2-Aminoadipate + NADH + H+ (R03102, EC 1.2.1.31). Catalysed by aldehyde dehydrogenase family 7 member A1: Aldh7A1.
* L-2-Aminoadipate 6-semialdehyde <=> L-2-Aminoadipate. L-2-Aminoadipate 6-semialdehyde + NADP+ + H2O <=> L-2-Aminoadipate + NADPH + H+ (R03103, EC 1.2.1.31). Catalysed by aldehyde dehydrogenase family 7 member A1: Aldh7A1.
* Hydrogen sulfide + O-Acetyl-L-serine <=> Acetate + L-Cysteine. O-Acetyl-L-serine + Hydrogen sulfide <=> L-Cysteine + Acetate (R00897, EC 2.5.1.47). Catalysed by cysteine synthase: 106134960.
* L-Serine <=> 5,10-Methylenetetrahydromethanopterin. L-Serine + 5,6,7,8-Tetrahydromethanopterin <=> 5,10-Methylenetetrahydromethanopterin + Glycine + H2O (R09099, EC 2.1.2.1). Catalysed by glycine hydroxymethyltransferase: Shmt.
* 2-Phospho-D-glycerate <=> 3-Phospho-D-glycerate (R01518, EC 5.4.2.11). Catalysed by 2,3-bisphosphoglycerate-dependent phosphoglycerate mutase: Pglym (132903190).
* alpha-D-Glucose 6-phosphate <=> beta-D-Fructose 6-phosphate (R02740, EC 5.3.1.9). Catalysed by glucose-6-phosphate isomerase: Pgi.
* Homogentisate <=> 4-Maleylacetoacetate. Homogentisate + Oxygen <=> 4-Maleylacetoacetate (R02519, EC 1.13.11.5). Catalysed by homogentisate 1,2-dioxygenase: hgo (106143401).
* 4-Maleylacetoacetate <=> 4-Fumarylacetoacetate (R03181, EC 5.2.1.2). Catalysed by maleylacetoacetate isomerase: GSTz1 (106137429).
* S-(Hydroxymethyl)glutathione <=> S-Formylglutathione. S-(Hydroxymethyl)glutathione + NAD+ <=> S-Formylglutathione + NADH + H+ (R06983, EC 1.1.1.284). Catalysed by S-(hydroxymethyl)glutathione dehydrogenase / alcohol dehydrogenase: Fdh (106140002).
* S-Formylglutathione <=> Formate. S-Formylglutathione + H2O <=> Formate + Glutathione (R00527, EC 3.1.2.12). Catalysed by S-formylglutathione hydrolase: 106138685.
* Urate <=> 5-Hydroxyisourate. Urate + Oxygen + H2O <=> 5-Hydroxyisourate + Hydrogen peroxide (R02106, EC 1.7.3.3). Catalysed by urate oxidase: Uro (106143030).
* Allantoate <=> (S)-Ureidoglycolate + Urea. Allantoate + H2O <=> (S)-Ureidoglycolate + Urea (R02422, EC 3.5.3.4). Catalysed by allantoicase: 106130376.
* Ammonia <=> L-Glutamine. ATP + L-Glutamate + Ammonia <=> ADP + Orthophosphate + L-Glutamine (R00253, EC 6.3.1.2). Catalysed by glutamine synthetase: 106133994, 106134045.
* 1,3,7-Trimethyluric acid <=> 3,6,8-Trimethylallantoin. 1,3,7-Trimethyluric acid + Oxygen + 2 H2O <=> 3,6,8-Trimethylallantoin + CO2 + Hydrogen peroxide (R07981, EC 1.7.3.3). Catalysed by urate oxidase: Uro.
* 3'-Phosphoadenylyl sulfate <=> Adenylyl sulfate. 3'-Phosphoadenylyl sulfate + H2O <=> Adenylyl sulfate + Orthophosphate (R00508, EC 3.1.3.7). Catalysed by 3'(2'), 5'-bisphosphate nucleotidase: 106129380; Golgi-resident PAP phosphatase: 106133399.
* Sulfite <=> Sulfate. Sulfite + Oxygen + H2O <=> Sulfate + Hydrogen peroxide (R00533, EC 1.8.3.1). Catalysed by sulfite oxidase: shop (106132969).
* S-Sulfanylglutathione <=> Sulfite. S-Sulfanylglutathione + Oxygen + H2O <=> Glutathione + Sulfite (R08678, EC 1.13.11.18). Catalysed by sulfur dioxygenase: 106130296.
* Methanethiol <=> Hydrogen sulfide. Methanethiol + Oxygen + H2O <=> Hydrogen sulfide + Formaldehyde + Hydrogen peroxide (R01851, EC 1.8.3.4). Catalysed by methanethiol oxidase: 106135154.
* D-Glucose 1-phosphate <=> UDP-glucose. UTP + D-Glucose 1-phosphate <=> Diphosphate + UDP-glucose (R00289, EC 2.7.7.9). Catalysed by UTP--glucose-1-phosphate uridylyltransferase: UGP (106135339).
* UDP-glucose <=> UDP-glucuronate. UDP-glucose + H2O + 2 NAD+ <=> UDP-glucuronate + 2 NADH + 2 H+ (R00286, EC 1.1.1.22). Catalysed by UDPglucose 6-dehydrogenase: sgl (106138608).
* O-Phospho-L-serine <=> L-Serine. O-Phospho-L-serine + H2O <=> L-Serine + Orthophosphate (R00582, EC 3.1.3.3). Catalysed by phosphoserine phosphatase: aay (106138295).
* Ethanol <=> Acetaldehyde. Ethanol + NADP+ <=> Acetaldehyde + NADPH + H+ (R00746, EC 1.1.1.2). Catalysed by alcohol dehydrogenase (NADP+): 106136217.
* Ethanol <=> Acetaldehyde. Ethanol + NAD+ <=> Acetaldehyde + NADH + H+ (R00754, EC 1.1.1.1). Catalysed by S-(hydroxymethyl)glutathione dehydrogenase / alcohol dehydrogenase: Fdh.
* D-Fructose 1-phosphate <=> Glycerone phosphate. D-Fructose 1-phosphate <=> Glycerone phosphate + D-Glyceraldehyde (R02568, EC 4.1.2.13). Catalysed by fructose-bisphosphate aldolase, class I: 106129874.
* D-Glucono-1,5-lactone <=> D-Gluconic acid. D-Glucono-1,5-lactone + H2O <=> D-Gluconic acid (R01519, EC 3.1.1.17). Catalysed by gluconolactonase: 106131419, 106134111.
* beta-D-Glucose <=> beta-D-Glucose 6-phosphate. beta-D-Glucose + ADP <=> beta-D-Glucose 6-phosphate + AMP (R09086, EC 2.7.1.147). Catalysed by ADP-dependent glucokinase: 106139697.
* alpha-D-Glucose <=> alpha-D-Glucose 6-phosphate. alpha-D-Glucose + ADP <=> alpha-D-Glucose 6-phosphate + AMP (R09085, EC 2.7.1.147). Catalysed by ADP-dependent glucokinase: 106139697.
* D-Glucose 1-phosphate <=> alpha-D-Glucose 6-phosphate (R00959, EC 5.4.2.2). Catalysed by phosphoglucomutase: Pgm1 (106134629); phosphoglucomutase / phosphopentomutase: Pgm2a (106139725).
* Butanoyl-CoA <=> Crotonoyl-CoA. Butanoyl-CoA + FAD <=> FADH2 + Crotonoyl-CoA (R01175, EC 1.3.8.1). Catalysed by butyryl-CoA dehydrogenase: Arc42 (106137098).
* myo-Inositol <=> 2,4,6/3,5-Pentahydroxycyclohexanone. myo-Inositol + NAD+ <=> 2,4,6/3,5-Pentahydroxycyclohexanone + NADH + H+ (R01183, EC 1.1.1.18). Catalysed by myo-inositol 2-dehydrogenase / D-chiro-inositol 1-dehydrogenase: 106131129.
* Benzoyl phosphate <=> Benzoate. Benzoyl phosphate + H2O <=> Benzoate + Orthophosphate (R01421, EC 3.6.1.7). Catalysed by acylphosphatase: 106136554, 106139719.
* Pyridoxamine <=> Pyridoxal. Pyridoxamine + H2O + Oxygen <=> Pyridoxal + Ammonia + Hydrogen peroxide (R01710, EC 1.4.3.5). Catalysed by pyridoxamine 5'-phosphate oxidase: Pnpo (106132114).
* Pyridoxine <=> Pyridoxal. Pyridoxine + Oxygen <=> Pyridoxal + Hydrogen peroxide (R01711, EC 1.4.3.5). Catalysed by pyridoxamine 5'-phosphate oxidase: Pnpo.
* L-Threonine <=> Glycine. L-Threonine <=> Glycine + Acetaldehyde (R00751, EC 4.1.2.48). Catalysed by threonine aldolase: 106132877.
* (S)-Lactate <=> Pyruvate. (S)-Lactate + NAD+ <=> Pyruvate + NADH + H+ (R00703, EC 1.1.1.27). Catalysed by L-lactate dehydrogenase: Ldh (106133877).
* epsilon-Caprolactone <=> 6-Hydroxyhexanoic acid. epsilon-Caprolactone + H2O <=> 6-Hydroxyhexanoic acid (R03751, EC 3.1.1.17). Catalysed by gluconolactonase: 106131419, 106134111.
* 6-Hydroxyhexanoic acid <=> Adipate semialdehyde. 6-Hydroxyhexanoic acid + NADP+ <=> Adipate semialdehyde + NADPH + H+ (R05231, EC 1.1.1.2). Catalysed by alcohol dehydrogenase (NADP+): 106136217.
* 3-Hydroxy-3-(4-methylpent-3-en-1-yl)glutaryl-CoA <=> 7-Methyl-3-oxo-6-octenoyl-CoA. 3-Hydroxy-3-(4-methylpent-3-en-1-yl)glutaryl-CoA <=> 7-Methyl-3-oxo-6-octenoyl-CoA + Acetate (R08090, EC 4.1.3.4). Catalysed by hydroxymethylglutaryl-CoA lyase: Hmgc (106138181).
* O-Phospho-L-serine <=> 3-Phosphonooxypyruvate. O-Phospho-L-serine + 2-Oxoglutarate <=> 3-Phosphonooxypyruvate + L-Glutamate (R04173, EC 2.6.1.52). Catalysed by phosphoserine aminotransferase: Psat1 (106134756).
* trans-3-Chloro-2-propene-1-ol <=> trans-3-Chloroallyl aldehyde. trans-3-Chloro-2-propene-1-ol + NAD+ <=> trans-3-Chloroallyl aldehyde + NADH + H+ (R05233, EC 1.1.1.1). Catalysed by S-(hydroxymethyl)glutathione dehydrogenase / alcohol dehydrogenase: Fdh.
* cis-3-Chloro-2-propene-1-ol <=> cis-3-Chloroallyl aldehyde. cis-3-Chloro-2-propene-1-ol + NAD+ <=> cis-3-Chloroallyl aldehyde + NADH + H+ (R05234, EC 1.1.1.1). Catalysed by S-(hydroxymethyl)glutathione dehydrogenase / alcohol dehydrogenase: Fdh.
* 1-Hydroxymethylnaphthalene <=> 1-Naphthaldehyde. 1-Hydroxymethylnaphthalene + NAD+ <=> 1-Naphthaldehyde + NADH + H+ (R06917, EC 1.1.1.1). Catalysed by S-(hydroxymethyl)glutathione dehydrogenase / alcohol dehydrogenase: Fdh.
* (2-Naphthyl)methanol <=> 2-Naphthaldehyde. (2-Naphthyl)methanol + NAD+ <=> 2-Naphthaldehyde + NADH + H+ (R06927, EC 1.1.1.1). Catalysed by S-(hydroxymethyl)glutathione dehydrogenase / alcohol dehydrogenase: Fdh.
* L-Fuconate <=> 2-Dehydro-3-deoxy-L-fuconate. L-Fuconate <=> 2-Dehydro-3-deoxy-L-fuconate + H2O (R03688, EC 4.2.1.68). Catalysed by L-fuconate dehydratase: 106140159.
* 1D-chiro-Inositol <=> 1-Keto-D-chiro-inositol. 1D-chiro-Inositol + NAD+ <=> 1-Keto-D-chiro-inositol + NADH + H+ (R09951, EC 1.1.1.369). Catalysed by myo-inositol 2-dehydrogenase / D-chiro-inositol 1-dehydrogenase: 106131129.

## Other genes on the map
* Amacr (106128995): alpha-methylacyl-CoA racemase [K01796; EC 5.1.99.4]

## Modules complete in this genome
* Pentose phosphate pathway (Pentose phosphate cycle) (M00004)
* Pentose phosphate pathway, oxidative phase, glucose-6P => ribulose-5P (M00006)
* Pentose phosphate pathway, non-oxidative phase, fructose-6P => ribose-5P (M00007)
